A KEGG organism pathway
Organism: Flavobacterium psychrophilum CSF259-93 (Prokaryotes > Bacteria > Bacteroidota > Flavobacterium) (part 1 of 5)
Projected from a reference pathway through KEGG orthologs, so not all of it need apply to this organism.

[Reaction sequence 1]
Step 1: Acetyl-[acyl-carrier protein] + Malonyl-[acyl-carrier protein] <=> Acetoacetyl-[acp]. Acetyl-[acyl-carrier protein] + Malonyl-[acyl-carrier protein] <=> Acetoacetyl-[acp] + CO2 + Acyl-carrier protein (R04355, EC 2.3.1.179, 2.3.1.41). Catalysed by 3-oxoacyl-[acyl-carrier-protein] synthase I: FPSM_02389, FPSM_02405; 3-oxoacyl-[acyl-carrier-protein] synthase II: FPSM_00227, FPSM_02385.
Step 2: Acetoacetyl-[acp] <=> (3R)-3-Hydroxybutanoyl-[acyl-carrier protein]. (3R)-3-Hydroxybutanoyl-[acyl-carrier protein] + NADP+ <=> Acetoacetyl-[acp] + NADPH + H+ (R04533, EC 1.1.1.100). Catalysed by 3-oxoacyl-[acyl-carrier protein] reductase: FPSM_01364, FPSM_02406.
Step 3: (3R)-3-Hydroxybutanoyl-[acyl-carrier protein] <=> But-2-enoyl-[acyl-carrier protein]. (3R)-3-Hydroxybutanoyl-[acyl-carrier protein] <=> But-2-enoyl-[acyl-carrier protein] + H2O (R04428, EC 4.2.1.59). Catalysed by 3-hydroxyacyl-[acyl-carrier-protein] dehydratase: FPSM_02379; UDP-3-O-[3-hydroxymyristoyl] N-acetylglucosamine deacetylase / 3-hydroxyacyl-[acyl-carrier-protein] dehydratase: FPSM_01377.
Step 4: But-2-enoyl-[acyl-carrier protein] <=> Butyryl-[acp]. Butyryl-[acp] + NAD+ <=> But-2-enoyl-[acyl-carrier protein] + NADH + H+ (R04429, EC 1.3.1.9). Catalysed by enoyl-[acyl-carrier protein] reductase / trans-2-enoyl-CoA reductase (NAD+): FPSM_00956; enoyl-[acyl-carrier protein] reductase II: FPSM_01044.
Step 5: Butyryl-[acp] + Malonyl-[acyl-carrier protein] <=> 3-Oxohexanoyl-[acp]. Butyryl-[acp] + Malonyl-[acyl-carrier protein] <=> 3-Oxohexanoyl-[acp] + CO2 + Acyl-carrier protein (R04952, EC 2.3.1.179, 2.3.1.41). Catalysed by 3-oxoacyl-[acyl-carrier-protein] synthase I: FPSM_02389, FPSM_02405; 3-oxoacyl-[acyl-carrier-protein] synthase II: FPSM_00227, FPSM_02385.
Step 6: 3-Oxohexanoyl-[acp] <=> (3R)-3-Hydroxyhexanoyl-[acyl-carrier protein]. (3R)-3-Hydroxyhexanoyl-[acyl-carrier protein] + NADP+ <=> 3-Oxohexanoyl-[acp] + NADPH + H+ (R04953, EC 1.1.1.100). Catalysed by 3-oxoacyl-[acyl-carrier protein] reductase: FPSM_01364, FPSM_02406.
Step 7: (3R)-3-Hydroxyhexanoyl-[acyl-carrier protein] <=> trans-Hex-2-enoyl-[acp]. (3R)-3-Hydroxyhexanoyl-[acyl-carrier protein] <=> trans-Hex-2-enoyl-[acp] + H2O (R04954, EC 4.2.1.59). Catalysed by 3-hydroxyacyl-[acyl-carrier-protein] dehydratase: FPSM_02379; UDP-3-O-[3-hydroxymyristoyl] N-acetylglucosamine deacetylase / 3-hydroxyacyl-[acyl-carrier-protein] dehydratase: FPSM_01377.
Step 8: trans-Hex-2-enoyl-[acp] <=> Hexanoyl-[acp]. Hexanoyl-[acp] + NAD+ <=> trans-Hex-2-enoyl-[acp] + NADH + H+ (R04955, EC 1.3.1.9). Catalysed by enoyl-[acyl-carrier protein] reductase / trans-2-enoyl-CoA reductase (NAD+): FPSM_00956; enoyl-[acyl-carrier protein] reductase II: FPSM_01044.
Step 9: Hexanoyl-[acp] + Malonyl-[acyl-carrier protein] <=> 3-Oxooctanoyl-[acp]. Hexanoyl-[acp] + Malonyl-[acyl-carrier protein] <=> 3-Oxooctanoyl-[acp] + CO2 + Acyl-carrier protein (R04957, EC 2.3.1.179, 2.3.1.41). Catalysed by 3-oxoacyl-[acyl-carrier-protein] synthase I: FPSM_02389, FPSM_02405; 3-oxoacyl-[acyl-carrier-protein] synthase II: FPSM_00227, FPSM_02385.
Step 10: 3-Oxooctanoyl-[acp] <=> (3R)-3-Hydroxyoctanoyl-[acyl-carrier protein]. (3R)-3-Hydroxyoctanoyl-[acyl-carrier protein] + NADP+ <=> 3-Oxooctanoyl-[acp] + NADPH + H+ (R04536, EC 1.1.1.100). Catalysed by 3-oxoacyl-[acyl-carrier protein] reductase: FPSM_01364, FPSM_02406.
Step 11: (3R)-3-Hydroxyoctanoyl-[acyl-carrier protein] <=> trans-Oct-2-enoyl-[acp]. (3R)-3-Hydroxyoctanoyl-[acyl-carrier protein] <=> trans-Oct-2-enoyl-[acp] + H2O (R04537, EC 4.2.1.59). Catalysed by 3-hydroxyacyl-[acyl-carrier-protein] dehydratase: FPSM_02379; UDP-3-O-[3-hydroxymyristoyl] N-acetylglucosamine deacetylase / 3-hydroxyacyl-[acyl-carrier-protein] dehydratase: FPSM_01377.
Step 12: trans-Oct-2-enoyl-[acp] <=> Octanoyl-[acp]. Octanoyl-[acp] + NAD+ <=> trans-Oct-2-enoyl-[acp] + NADH + H+ (R04958, EC 1.3.1.9). Catalysed by enoyl-[acyl-carrier protein] reductase / trans-2-enoyl-CoA reductase (NAD+): FPSM_00956; enoyl-[acyl-carrier protein] reductase II: FPSM_01044.
Step 13: Octanoyl-[acp] + Malonyl-[acyl-carrier protein] <=> 3-Oxodecanoyl-[acp]. Octanoyl-[acp] + Malonyl-[acyl-carrier protein] <=> 3-Oxodecanoyl-[acp] + CO2 + Acyl-carrier protein (R04960, EC 2.3.1.179, 2.3.1.41). Catalysed by 3-oxoacyl-[acyl-carrier-protein] synthase I: FPSM_02389, FPSM_02405; 3-oxoacyl-[acyl-carrier-protein] synthase II: FPSM_00227, FPSM_02385.
Step 14: 3-Oxodecanoyl-[acp] <=> (3R)-3-Hydroxydecanoyl-[acyl-carrier protein]. (3R)-3-Hydroxydecanoyl-[acyl-carrier protein] + NADP+ <=> 3-Oxodecanoyl-[acp] + NADPH (R04534, EC 1.1.1.100). Catalysed by 3-oxoacyl-[acyl-carrier protein] reductase: FPSM_01364, FPSM_02406.
Step 15: (3R)-3-Hydroxydecanoyl-[acyl-carrier protein] <=> trans-Dec-2-enoyl-[acp]. (3R)-3-Hydroxydecanoyl-[acyl-carrier protein] <=> trans-Dec-2-enoyl-[acp] + H2O (R04535, EC 4.2.1.59). Catalysed by 3-hydroxyacyl-[acyl-carrier-protein] dehydratase: FPSM_02379; UDP-3-O-[3-hydroxymyristoyl] N-acetylglucosamine deacetylase / 3-hydroxyacyl-[acyl-carrier-protein] dehydratase: FPSM_01377.
Step 16: trans-Dec-2-enoyl-[acp] <=> Decanoyl-[acp]. Decanoyl-[acp] + NAD+ <=> trans-Dec-2-enoyl-[acp] + NADH + H+ (R04961, EC 1.3.1.9). Catalysed by enoyl-[acyl-carrier protein] reductase / trans-2-enoyl-CoA reductase (NAD+): FPSM_00956; enoyl-[acyl-carrier protein] reductase II: FPSM_01044.
Step 17: Decanoyl-[acp] + Malonyl-[acyl-carrier protein] <=> 3-Oxododecanoyl-[acp]. Decanoyl-[acp] + Malonyl-[acyl-carrier protein] <=> 3-Oxododecanoyl-[acp] + CO2 + Acyl-carrier protein (R04963, EC 2.3.1.179, 2.3.1.41). Catalysed by 3-oxoacyl-[acyl-carrier-protein] synthase I: FPSM_02389, FPSM_02405; 3-oxoacyl-[acyl-carrier-protein] synthase II: FPSM_00227, FPSM_02385.
Step 18: 3-Oxododecanoyl-[acp] <=> (3R)-3-Hydroxydodecanoyl-[acyl-carrier protein]. (3R)-3-Hydroxydodecanoyl-[acyl-carrier protein] + NADP+ <=> 3-Oxododecanoyl-[acp] + NADPH + H+ (R04964, EC 1.1.1.100). Catalysed by 3-oxoacyl-[acyl-carrier protein] reductase: FPSM_01364, FPSM_02406.
Step 19: (3R)-3-Hydroxydodecanoyl-[acyl-carrier protein] <=> trans-Dodec-2-enoyl-[acp]. (3R)-3-Hydroxydodecanoyl-[acyl-carrier protein] <=> trans-Dodec-2-enoyl-[acp] + H2O (R04965, EC 4.2.1.59). Catalysed by 3-hydroxyacyl-[acyl-carrier-protein] dehydratase: FPSM_02379; UDP-3-O-[3-hydroxymyristoyl] N-acetylglucosamine deacetylase / 3-hydroxyacyl-[acyl-carrier-protein] dehydratase: FPSM_01377.
Step 20: trans-Dodec-2-enoyl-[acp] <=> Dodecanoyl-[acyl-carrier protein]. Dodecanoyl-[acyl-carrier protein] + NAD+ <=> trans-Dodec-2-enoyl-[acp] + NADH + H+ (R04724, EC 1.3.1.9). Catalysed by enoyl-[acyl-carrier protein] reductase / trans-2-enoyl-CoA reductase (NAD+): FPSM_00956; enoyl-[acyl-carrier protein] reductase II: FPSM_01044.
Step 21: Dodecanoyl-[acyl-carrier protein] + Malonyl-[acyl-carrier protein] <=> 3-Oxotetradecanoyl-[acp]. Dodecanoyl-[acyl-carrier protein] + Malonyl-[acyl-carrier protein] <=> 3-Oxotetradecanoyl-[acp] + CO2 + Acyl-carrier protein (R04726, EC 2.3.1.179, 2.3.1.41). Catalysed by 3-oxoacyl-[acyl-carrier-protein] synthase I: FPSM_02389, FPSM_02405; 3-oxoacyl-[acyl-carrier-protein] synthase II: FPSM_00227, FPSM_02385.
Step 22: 3-Oxotetradecanoyl-[acp] <=> (3R)-3-Hydroxytetradecanoyl-[acyl-carrier protein]. (3R)-3-Hydroxytetradecanoyl-[acyl-carrier protein] + NADP+ <=> 3-Oxotetradecanoyl-[acp] + NADPH + H+ (R04566, EC 1.1.1.100). Catalysed by 3-oxoacyl-[acyl-carrier protein] reductase: FPSM_01364, FPSM_02406.
Step 23: (3R)-3-Hydroxytetradecanoyl-[acyl-carrier protein] <=> trans-Tetradec-2-enoyl-[acp]. (3R)-3-Hydroxytetradecanoyl-[acyl-carrier protein] <=> trans-Tetradec-2-enoyl-[acp] + H2O (R04568, EC 4.2.1.59). Catalysed by 3-hydroxyacyl-[acyl-carrier-protein] dehydratase: FPSM_02379; UDP-3-O-[3-hydroxymyristoyl] N-acetylglucosamine deacetylase / 3-hydroxyacyl-[acyl-carrier-protein] dehydratase: FPSM_01377.
Step 24: trans-Tetradec-2-enoyl-[acp] <=> Tetradecanoyl-[acp]. Tetradecanoyl-[acp] + NAD+ <=> trans-Tetradec-2-enoyl-[acp] + NADH + H+ (R04966, EC 1.3.1.9). Catalysed by enoyl-[acyl-carrier protein] reductase / trans-2-enoyl-CoA reductase (NAD+): FPSM_00956; enoyl-[acyl-carrier protein] reductase II: FPSM_01044.
Step 25: Tetradecanoyl-[acp] + Malonyl-[acyl-carrier protein] <=> 3-Oxohexadecanoyl-[acp]. Tetradecanoyl-[acp] + Malonyl-[acyl-carrier protein] <=> 3-Oxohexadecanoyl-[acp] + CO2 + Acyl-carrier protein (R04968, EC 2.3.1.179, 2.3.1.41). Catalysed by 3-oxoacyl-[acyl-carrier-protein] synthase I: FPSM_02389, FPSM_02405; 3-oxoacyl-[acyl-carrier-protein] synthase II: FPSM_00227, FPSM_02385.
Step 26: 3-Oxohexadecanoyl-[acp] <=> (3R)-3-Hydroxypalmitoyl-[acyl-carrier protein]. (3R)-3-Hydroxypalmitoyl-[acyl-carrier protein] + NADP+ <=> 3-Oxohexadecanoyl-[acp] + NADPH + H+ (R04543, EC 1.1.1.100). Catalysed by 3-oxoacyl-[acyl-carrier protein] reductase: FPSM_01364, FPSM_02406.
Step 27: (3R)-3-Hydroxypalmitoyl-[acyl-carrier protein] <=> trans-Hexadec-2-enoyl-[acp]. (3R)-3-Hydroxypalmitoyl-[acyl-carrier protein] <=> trans-Hexadec-2-enoyl-[acp] + H2O (R04544, EC 4.2.1.59). Catalysed by 3-hydroxyacyl-[acyl-carrier-protein] dehydratase: FPSM_02379; UDP-3-O-[3-hydroxymyristoyl] N-acetylglucosamine deacetylase / 3-hydroxyacyl-[acyl-carrier-protein] dehydratase: FPSM_01377.
Step 28: trans-Hexadec-2-enoyl-[acp] <=> Hexadecanoyl-[acp]. Hexadecanoyl-[acp] + NAD+ <=> trans-Hexadec-2-enoyl-[acp] + NADH + H+ (R04969, EC 1.3.1.9). Catalysed by enoyl-[acyl-carrier protein] reductase / trans-2-enoyl-CoA reductase (NAD+): FPSM_00956; enoyl-[acyl-carrier protein] reductase II: FPSM_01044.

[Reaction sequence 2]
Step 1: Acetyl-CoA + Oxaloacetate <=> Citrate. Citrate + CoA <=> Acetyl-CoA + H2O + Oxaloacetate (R00351, EC 2.3.3.1). Catalysed by citrate synthase: FPSM_02219.
Step 2: Citrate <=> Isocitrate. Citrate <=> cis-Aconitate + H2O (R01325, EC 4.2.1.3). Catalysed by aconitate hydratase A / 2-methylisocitrate dehydratase: FPSM_02076. Then: Isocitrate <=> cis-Aconitate + H2O (R01900, EC 4.2.1.3). Catalysed by aconitate hydratase A / 2-methylisocitrate dehydratase: FPSM_02076. Alternatively: Citrate <=> Isocitrate (R01324, EC 4.2.1.3). Catalysed by aconitate hydratase A / 2-methylisocitrate dehydratase: FPSM_02076.
Step 3: Isocitrate <=> 2-Oxoglutarate. Isocitrate + NADP+ <=> Oxalosuccinate + NADPH + H+ (R01899, EC 1.1.1.42). Catalysed by isocitrate dehydrogenase: FPSM_00928. Then: Oxalosuccinate <=> 2-Oxoglutarate + CO2 (R00268, EC 1.1.1.42). Catalysed by isocitrate dehydrogenase: FPSM_00928. Alternatively: Isocitrate + NADP+ <=> 2-Oxoglutarate + CO2 + NADPH + H+ (R00267, EC 1.1.1.42). Catalysed by isocitrate dehydrogenase: FPSM_00928.
Step 4: 2-Oxoglutarate + Enzyme N6-(lipoyl)lysine => [Dihydrolipoyllysine-residue succinyltransferase] S-succinyldihydrolipoyllysine. 2-Oxoglutarate + Thiamin diphosphate <=> 3-Carboxy-1-hydroxypropyl-ThPP + CO2 (R00621, EC 1.2.4.2). Catalysed by 2-oxoglutarate dehydrogenase E1 component: FPSM_02537. Then: 3-Carboxy-1-hydroxypropyl-ThPP + Enzyme N6-(lipoyl)lysine <=> [Dihydrolipoyllysine-residue succinyltransferase] S-succinyldihydrolipoyllysine + Thiamin diphosphate (R03316, EC 1.2.4.2). Catalysed by 2-oxoglutarate dehydrogenase E1 component: FPSM_02537. Alternatively: 2-Oxoglutarate + Enzyme N6-(lipoyl)lysine <=> [Dihydrolipoyllysine-residue succinyltransferase] S-succinyldihydrolipoyllysine + CO2 (R01700, EC 1.2.4.2). Catalysed by 2-oxoglutarate dehydrogenase E1 component: FPSM_02537.
Step 5: [Dihydrolipoyllysine-residue succinyltransferase] S-succinyldihydrolipoyllysine => Succinyl-CoA + Enzyme N6-(dihydrolipoyl)lysine. Succinyl-CoA + Enzyme N6-(dihydrolipoyl)lysine <=> CoA + [Dihydrolipoyllysine-residue succinyltransferase] S-succinyldihydrolipoyllysine (R02570, EC 2.3.1.61). Catalysed by 2-oxoglutarate dehydrogenase E2 component (dihydrolipoamide succinyltransferase): FPSM_01742, FPSM_02538.
Step 6: Enzyme N6-(dihydrolipoyl)lysine <=> Enzyme N6-(lipoyl)lysine. Enzyme N6-(dihydrolipoyl)lysine + NAD+ <=> Enzyme N6-(lipoyl)lysine + NADH + H+ (R07618, EC 1.8.1.4). Catalysed by dihydrolipoyl dehydrogenase: FPSM_01070, FPSM_01615.
Step 7: Succinyl-CoA <=> Succinate. ATP + Succinate + CoA <=> ADP + Orthophosphate + Succinyl-CoA (R00405, EC 6.2.1.5). Catalysed by succinyl-CoA synthetase alpha subunit: FPSM_01372; succinyl-CoA synthetase beta subunit: FPSM_01309.
Step 8: Succinate <=> Fumarate. Quinone + Succinate <=> Hydroquinone + Fumarate (R02164, EC 1.3.5.1). Catalysed by succinate dehydrogenase flavoprotein subunit: FPSM_00096; succinate dehydrogenase iron-sulfur subunit: FPSM_00098; succinate dehydrogenase cytochrome b subunit: FPSM_00095.
Step 9: Fumarate <=> (S)-Malate. (S)-Malate <=> Fumarate + H2O (R01082, EC 4.2.1.2). Catalysed by fumarate hydratase, class II: FPSM_01207.
Step 10: (S)-Malate <=> Oxaloacetate. (S)-Malate + NAD+ <=> Oxaloacetate + NADH + H+ (R00342, EC 1.1.1.37). Catalysed by malate dehydrogenase: FPSM_01809. Alternatively: (S)-Malate + Quinone <=> Oxaloacetate + Hydroquinone (R00361, EC 1.1.5.4). Catalysed by malate dehydrogenase (quinone): FPSM_01053.

[Reaction sequence 3]
Step 1: 5-Phospho-alpha-D-ribose 1-diphosphate + L-Glutamine <=> 5-Phosphoribosylamine. 5-Phosphoribosylamine + Diphosphate + L-Glutamate <=> L-Glutamine + 5-Phospho-alpha-D-ribose 1-diphosphate + H2O (R01072, EC 2.4.2.14). Catalysed by amidophosphoribosyltransferase: FPSM_00220.
Step 2: 5-Phosphoribosylamine <=> 5'-Phosphoribosylglycinamide. ATP + 5-Phosphoribosylamine + Glycine <=> ADP + Orthophosphate + 5'-Phosphoribosylglycinamide (R04144, EC 6.3.4.13). Catalysed by phosphoribosylamine---glycine ligase: FPSM_02609.
Step 3: 5'-Phosphoribosylglycinamide <=> 5'-Phosphoribosyl-N-formylglycinamide. 10-Formyltetrahydrofolate + 5'-Phosphoribosylglycinamide <=> Tetrahydrofolate + 5'-Phosphoribosyl-N-formylglycinamide (R04325, EC 2.1.2.2). Catalysed by phosphoribosylglycinamide formyltransferase 1: FPSM_00223. Alternatively: Formate + ATP + 5'-Phosphoribosylglycinamide <=> ADP + Orthophosphate + 5'-Phosphoribosyl-N-formylglycinamide (R06974, EC 6.3.1.21). Catalysed by phosphoribosylglycinamide formyltransferase 2: FPSM_00448.
Step 4: 5'-Phosphoribosyl-N-formylglycinamide <=> 2-(Formamido)-N1-(5'-phosphoribosyl)acetamidine. ATP + 5'-Phosphoribosyl-N-formylglycinamide + L-Glutamine + H2O <=> ADP + Orthophosphate + 2-(Formamido)-N1-(5'-phosphoribosyl)acetamidine + L-Glutamate (R04463, EC 6.3.5.3). Catalysed by phosphoribosylformylglycinamidine synthase: FPSM_01626.
Step 5: 2-(Formamido)-N1-(5'-phosphoribosyl)acetamidine <=> Aminoimidazole ribotide. ATP + 2-(Formamido)-N1-(5'-phosphoribosyl)acetamidine <=> ADP + Orthophosphate + Aminoimidazole ribotide (R04208, EC 6.3.3.1). Catalysed by phosphoribosylformylglycinamidine cyclo-ligase: FPSM_01636.
Step 6: Aminoimidazole ribotide <=> 5-Carboxyamino-1-(5-phospho-D-ribosyl)imidazole. ATP + Aminoimidazole ribotide + HCO3- <=> ADP + Orthophosphate + 5-Carboxyamino-1-(5-phospho-D-ribosyl)imidazole (R07404, EC 6.3.4.18). Catalysed by 5-(carboxyamino)imidazole ribonucleotide synthase: FPSM_02275.
Step 7: 5-Carboxyamino-1-(5-phospho-D-ribosyl)imidazole <=> 1-(5-Phospho-D-ribosyl)-5-amino-4-imidazolecarboxylate (R07405, EC 5.4.99.18). Catalysed by 5-(carboxyamino)imidazole ribonucleotide mutase: FPSM_02276.
Step 8: 1-(5-Phospho-D-ribosyl)-5-amino-4-imidazolecarboxylate <=> 1-(5'-Phosphoribosyl)-5-amino-4-(N-succinocarboxamide)-imidazole. ATP + 1-(5-Phospho-D-ribosyl)-5-amino-4-imidazolecarboxylate + L-Aspartate <=> ADP + Orthophosphate + 1-(5'-Phosphoribosyl)-5-amino-4-(N-succinocarboxamide)-imidazole (R04591, EC 6.3.2.6). Catalysed by phosphoribosylaminoimidazole-succinocarboxamide synthase: FPSM_01993.
Step 9: 1-(5'-Phosphoribosyl)-5-amino-4-(N-succinocarboxamide)-imidazole <=> 1-(5'-Phosphoribosyl)-5-amino-4-imidazolecarboxamide. 1-(5'-Phosphoribosyl)-5-amino-4-(N-succinocarboxamide)-imidazole <=> Fumarate + 1-(5'-Phosphoribosyl)-5-amino-4-imidazolecarboxamide (R04559, EC 4.3.2.2). Catalysed by adenylosuccinate lyase: FPSM_00997.
Step 10: 1-(5'-Phosphoribosyl)-5-amino-4-imidazolecarboxamide <=> 1-(5'-Phosphoribosyl)-5-formamido-4-imidazolecarboxamide. 10-Formyltetrahydrofolate + 1-(5'-Phosphoribosyl)-5-amino-4-imidazolecarboxamide <=> Tetrahydrofolate + 1-(5'-Phosphoribosyl)-5-formamido-4-imidazolecarboxamide (R04560, EC 2.1.2.3). Catalysed by phosphoribosylaminoimidazolecarboxamide formyltransferase / IMP cyclohydrolase: FPSM_02545.
Step 11: 1-(5'-Phosphoribosyl)-5-formamido-4-imidazolecarboxamide <=> IMP. IMP + H2O <=> 1-(5'-Phosphoribosyl)-5-formamido-4-imidazolecarboxamide (R01127, EC 3.5.4.10). Catalysed by phosphoribosylaminoimidazolecarboxamide formyltransferase / IMP cyclohydrolase: FPSM_02545.

[Reaction sequence 4]
Step 1: Pyruvate <=> (S)-2-Acetolactate. (S)-2-Acetolactate + CO2 <=> 2 Pyruvate (R00226, EC 2.2.1.6). Catalysed by acetolactate synthase I/II/III large subunit: FPSM_00491; acetolactate synthase I/III small subunit: FPSM_00490.
Step 2: (S)-2-Acetolactate <=> 3-Hydroxy-3-methyl-2-oxobutanoic acid (R05071, EC 1.1.1.86). Catalysed by ketol-acid reductoisomerase: FPSM_00489.
Step 3: 3-Hydroxy-3-methyl-2-oxobutanoic acid => (R)-2,3-Dihydroxy-3-methylbutanoate. (R)-2,3-Dihydroxy-3-methylbutanoate + NADP+ <=> 3-Hydroxy-3-methyl-2-oxobutanoic acid + NADPH + H+ (R04440, EC 1.1.1.86). Catalysed by ketol-acid reductoisomerase: FPSM_00489.
- Alternative to steps 2-3: (S)-2-Acetolactate => (R)-2,3-Dihydroxy-3-methylbutanoate. (R)-2,3-Dihydroxy-3-methylbutanoate + NADP+ <=> (S)-2-Acetolactate + NADPH + H+ (R04439, EC 1.1.1.86). Catalysed by ketol-acid reductoisomerase: FPSM_00489.
Step 4: (R)-2,3-Dihydroxy-3-methylbutanoate <=> 3-Methyl-2-oxobutanoic acid. (R)-2,3-Dihydroxy-3-methylbutanoate <=> 3-Methyl-2-oxobutanoic acid + H2O (R04441, EC 4.2.1.9). Catalysed by dihydroxy-acid dehydratase: FPSM_00493.
Step 5: 3-Methyl-2-oxobutanoic acid <=> L-Valine. L-Valine + 2-Oxoglutarate <=> 3-Methyl-2-oxobutanoic acid + L-Glutamate (R01214, EC 2.6.1.42). Catalysed by branched-chain amino acid aminotransferase: FPSM_00494, FPSM_00787, FPSM_01064.
Step 6: New starting compound: 2-Oxobutanoate <=> (S)-2-Aceto-2-hydroxybutanoate. Pyruvate + 2-Oxobutanoate <=> (S)-2-Aceto-2-hydroxybutanoate + CO2 (R08648, EC 2.2.1.6). Catalysed by acetolactate synthase I/II/III large subunit: FPSM_00491; acetolactate synthase I/III small subunit: FPSM_00490.
Step 7: (S)-2-Aceto-2-hydroxybutanoate <=> (R)-3-Hydroxy-3-methyl-2-oxopentanoate (R05069, EC 1.1.1.86). Catalysed by ketol-acid reductoisomerase: FPSM_00489.
Step 8: (R)-3-Hydroxy-3-methyl-2-oxopentanoate => (R)-2,3-Dihydroxy-3-methylpentanoate. (R)-2,3-Dihydroxy-3-methylpentanoate + NADP+ <=> (R)-3-Hydroxy-3-methyl-2-oxopentanoate + NADPH + H+ (R05068, EC 1.1.1.86). Catalysed by ketol-acid reductoisomerase: FPSM_00489.
Step 9: (R)-2,3-Dihydroxy-3-methylpentanoate <=> (S)-3-Methyl-2-oxopentanoic acid. (R)-2,3-Dihydroxy-3-methylpentanoate <=> (S)-3-Methyl-2-oxopentanoic acid + H2O (R05070, EC 4.2.1.9). Catalysed by dihydroxy-acid dehydratase: FPSM_00493.
Step 10: (S)-3-Methyl-2-oxopentanoic acid <=> L-Isoleucine. L-Isoleucine + 2-Oxoglutarate <=> (S)-3-Methyl-2-oxopentanoic acid + L-Glutamate (R02199, EC 2.6.1.42). Catalysed by branched-chain amino acid aminotransferase: FPSM_00494, FPSM_00787, FPSM_01064.

[Reaction sequence 5]
Step 1: L-Glutamate <=> L-Glutamyl-tRNA(Glu). tRNA(Glu) + L-Glutamate + ATP <=> L-Glutamyl-tRNA(Glu) + Diphosphate + AMP (R05578, EC 6.1.1.17). Catalysed by glutamyl-tRNA synthetase: FPSM_02634.
Step 2: L-Glutamyl-tRNA(Glu) <=> (S)-4-Amino-5-oxopentanoate. L-Glutamyl-tRNA(Glu) + NADPH + H+ <=> (S)-4-Amino-5-oxopentanoate + tRNA(Glu) + NADP+ (R04109, EC 1.2.1.70). Catalysed by glutamyl-tRNA reductase: FPSM_00046.
Step 3: (S)-4-Amino-5-oxopentanoate <=> 5-Aminolevulinate. 5-Aminolevulinate <=> (S)-4-Amino-5-oxopentanoate (R02272, EC 5.4.3.8). Catalysed by glutamate-1-semialdehyde 2,1-aminomutase: FPSM_02114.
Step 4: 5-Aminolevulinate <=> Porphobilinogen. 2 5-Aminolevulinate <=> Porphobilinogen + 2 H2O (R00036, EC 4.2.1.24). Catalysed by porphobilinogen synthase: FPSM_00037.
Step 5: Porphobilinogen <=> Hydroxymethylbilane. 4 Porphobilinogen + H2O <=> Hydroxymethylbilane + 4 Ammonia (R00084, EC 2.5.1.61). Catalysed by hydroxymethylbilane synthase: FPSM_00045.
Step 6: Hydroxymethylbilane <=> Uroporphyrinogen III. Hydroxymethylbilane <=> Uroporphyrinogen III + H2O (R03165, EC 4.2.1.75). Catalysed by uroporphyrinogen-III synthase: FPSM_00044, FPSM_00204.
Step 7: Uroporphyrinogen III <=> Coproporphyrinogen III. Uroporphyrinogen III <=> Coproporphyrinogen III + 4 CO2 (R03197, EC 4.1.1.37). Catalysed by uroporphyrinogen decarboxylase: FPSM_00043.
Step 8: Coproporphyrinogen III <=> Protoporphyrinogen IX. Coproporphyrinogen III + Oxygen <=> Protoporphyrinogen IX + 2 CO2 + 2 H2O (R03220, EC 1.3.3.3). Catalysed by coproporphyrinogen III oxidase: FPSM_00039. Alternatively: Coproporphyrinogen III + 2 S-Adenosyl-L-methionine <=> Protoporphyrinogen IX + 2 CO2 + 2 L-Methionine + 2 5'-Deoxyadenosine (R06895, EC 1.3.98.3). Catalysed by oxygen-independent coproporphyrinogen III oxidase: FPSM_02075.
Step 9: Protoporphyrinogen IX <=> Protoporphyrin. Protoporphyrinogen IX + 3 Acceptor <=> Protoporphyrin + 3 Reduced acceptor (R12605, EC 1.3.99.-). Catalysed by protoporphyrinogen IX oxidase: FPSM_00049.
Step 10: Protoporphyrin <=> Heme. Protoporphyrin + Fe2+ <=> Heme + 2 H+ (R00310, EC 4.98.1.1). Catalysed by protoporphyrin/coproporphyrin ferrochelatase: FPSM_00048.

[Reaction sequence 6]
Step 1: 5-Phospho-alpha-D-ribose 1-diphosphate <=> 1-(5-Phospho-D-ribosyl)-ATP. 1-(5-Phospho-D-ribosyl)-ATP + Diphosphate <=> ATP + 5-Phospho-alpha-D-ribose 1-diphosphate (R01071, EC 2.4.2.17). Catalysed by ATP phosphoribosyltransferase: FPSM_01360.
Step 2: 1-(5-Phospho-D-ribosyl)-ATP <=> Phosphoribosyl-AMP. 1-(5-Phospho-D-ribosyl)-ATP + H2O <=> Phosphoribosyl-AMP + Diphosphate (R04035, EC 3.6.1.31). Catalysed by phosphoribosyl-AMP cyclohydrolase / phosphoribosyl-ATP pyrophosphohydrolase: FPSM_01353.
Step 3: Phosphoribosyl-AMP <=> 5-(5-Phospho-D-ribosylaminoformimino)-1-(5-phosphoribosyl)-imidazole-4-carboxamide. Phosphoribosyl-AMP + H2O <=> 5-(5-Phospho-D-ribosylaminoformimino)-1-(5-phosphoribosyl)-imidazole-4-carboxamide (R04037, EC 3.5.4.19). Catalysed by phosphoribosyl-AMP cyclohydrolase / phosphoribosyl-ATP pyrophosphohydrolase: FPSM_01353.
Step 4: 5-(5-Phospho-D-ribosylaminoformimino)-1-(5-phosphoribosyl)-imidazole-4-carboxamide <=> N-(5'-Phospho-D-1'-ribulosylformimino)-5-amino-1-(5''-phospho-D-ribosyl)-4-imidazolecarboxamide (R04640, EC 5.3.1.16). Catalysed by phosphoribosylformimino-5-aminoimidazole carboxamide ribotide isomerase: FPSM_01355.
Step 5: N-(5'-Phospho-D-1'-ribulosylformimino)-5-amino-1-(5''-phospho-D-ribosyl)-4-imidazolecarboxamide <=> D-erythro-1-(Imidazol-4-yl)glycerol 3-phosphate. N-(5'-Phospho-D-1'-ribulosylformimino)-5-amino-1-(5''-phospho-D-ribosyl)-4-imidazolecarboxamide + L-Glutamine <=> D-erythro-1-(Imidazol-4-yl)glycerol 3-phosphate + 1-(5'-Phosphoribosyl)-5-amino-4-imidazolecarboxamide + L-Glutamate (R04558, EC 4.3.2.10). Catalysed by imidazole glycerol-phosphate synthase subunit HisF: FPSM_01354; imidazole glycerol-phosphate synthase subunit HisH: FPSM_01356.
Step 6: D-erythro-1-(Imidazol-4-yl)glycerol 3-phosphate <=> 3-(Imidazol-4-yl)-2-oxopropyl phosphate. D-erythro-1-(Imidazol-4-yl)glycerol 3-phosphate <=> 3-(Imidazol-4-yl)-2-oxopropyl phosphate + H2O (R03457, EC 4.2.1.19). Catalysed by imidazoleglycerol-phosphate dehydratase / histidinol-phosphatase: FPSM_01357.
Step 7: 3-(Imidazol-4-yl)-2-oxopropyl phosphate <=> L-Histidinol phosphate. L-Histidinol phosphate + 2-Oxoglutarate <=> 3-(Imidazol-4-yl)-2-oxopropyl phosphate + L-Glutamate (R03243, EC 2.6.1.9). Catalysed by histidinol-phosphate aminotransferase: FPSM_01358.
Step 8: L-Histidinol phosphate <=> L-Histidinol. L-Histidinol phosphate + H2O <=> L-Histidinol + Orthophosphate (R03013, EC 3.1.3.15). Catalysed by imidazoleglycerol-phosphate dehydratase / histidinol-phosphatase: FPSM_01357.
Step 9: L-Histidinol <=> L-Histidinal. L-Histidinol + NAD+ <=> L-Histidinal + NADH + H+ (R03012, EC 1.1.1.23). Catalysed by histidinol dehydrogenase: FPSM_01359.
Step 10: L-Histidinal <=> L-Histidine. L-Histidinal + H2O + NAD+ <=> L-Histidine + NADH + H+ (R01163, EC 1.1.1.23). Catalysed by histidinol dehydrogenase: FPSM_01359.

[Reaction sequence 7]
Step 1: ADP <=> dADP. dADP + Thioredoxin disulfide + H2O <=> Thioredoxin + ADP (R02017, EC 1.17.4.1). Catalysed by ribonucleoside-diphosphate reductase alpha chain: FPSM_00502; ribonucleoside-diphosphate reductase beta chain: FPSM_00503.
Step 2: dADP <=> dATP. ATP + dADP <=> ADP + dATP (R01137, EC 2.7.4.6). Catalysed by nucleoside-diphosphate kinase: FPSM_01878.
Step 3: New starting compound: GDP <=> dGDP. dGDP + Thioredoxin disulfide + H2O <=> GDP + Thioredoxin (R02019, EC 1.17.4.1). Catalysed by ribonucleoside-diphosphate reductase alpha chain: FPSM_00502; ribonucleoside-diphosphate reductase beta chain: FPSM_00503.
Step 4: dGDP <=> dGTP. ATP + dGDP <=> ADP + dGTP (R01857, EC 2.7.4.6). Catalysed by nucleoside-diphosphate kinase: FPSM_01878.
Step 5: New starting compound: CDP <=> dCDP. dCDP + Thioredoxin disulfide + H2O <=> Thioredoxin + CDP (R02024, EC 1.17.4.1). Catalysed by ribonucleoside-diphosphate reductase alpha chain: FPSM_00502; ribonucleoside-diphosphate reductase beta chain: FPSM_00503.
Step 6: dCDP <=> dCTP. ATP + dCDP <=> ADP + dCTP (R02326, EC 2.7.4.6). Catalysed by nucleoside-diphosphate kinase: FPSM_01878.
Step 7: New starting compound: UDP <=> dUDP. dUDP + Thioredoxin disulfide + H2O <=> Thioredoxin + UDP (R02018, EC 1.17.4.1). Catalysed by ribonucleoside-diphosphate reductase alpha chain: FPSM_00502; ribonucleoside-diphosphate reductase beta chain: FPSM_00503.
Step 8: dUDP <=> dUTP. ATP + dUDP <=> ADP + dUTP (R02331, EC 2.7.4.6). Catalysed by nucleoside-diphosphate kinase: FPSM_01878.

[Reaction sequence 8]
Step 1: Oxaloacetate <=> Phosphoenolpyruvate. ATP + Oxaloacetate <=> ADP + Phosphoenolpyruvate + CO2 (R00341, EC 4.1.1.49). Catalysed by phosphoenolpyruvate carboxykinase (ATP): FPSM_02504.
Step 2: Phosphoenolpyruvate <=> 2-Phospho-D-glycerate. 2-Phospho-D-glycerate <=> Phosphoenolpyruvate + H2O (R00658, EC 4.2.1.11). Catalysed by enolase 1/2/3: FPSM_02220.
Step 3: 2-Phospho-D-glycerate <=> 3-Phospho-D-glycerate (R01518, EC 5.4.2.12). Catalysed by 2,3-bisphosphoglycerate-independent phosphoglycerate mutase: FPSM_00651.
Step 4: 3-Phospho-D-glycerate <=> 3-Phospho-D-glyceroyl phosphate. ATP + 3-Phospho-D-glycerate <=> ADP + 3-Phospho-D-glyceroyl phosphate (R01512, EC 2.7.2.3). Catalysed by phosphoglycerate kinase: FPSM_00019.
Step 5: 3-Phospho-D-glyceroyl phosphate <=> D-Glyceraldehyde 3-phosphate. D-Glyceraldehyde 3-phosphate + Orthophosphate + NAD+ <=> 3-Phospho-D-glyceroyl phosphate + NADH + H+ (R01061, EC 1.2.1.12). Catalysed by glyceraldehyde 3-phosphate dehydrogenase (phosphorylating): FPSM_01199, FPSM_01937, FPSM_02127.
Step 6: D-Glyceraldehyde 3-phosphate <=> Glycerone phosphate (R01015, EC 5.3.1.1). Catalysed by triosephosphate isomerase (TIM): FPSM_01900.
Step 7: Glycerone phosphate + D-Glyceraldehyde 3-phosphate <=> D-Fructose 1,6-bisphosphate. D-Fructose 1,6-bisphosphate <=> Glycerone phosphate + D-Glyceraldehyde 3-phosphate (R01068, EC 4.1.2.13). Catalysed by fructose-bisphosphate aldolase, class II: FPSM_00359.
Step 8: D-Fructose 1,6-bisphosphate <=> D-Fructose 6-phosphate. D-Fructose 1,6-bisphosphate + H2O <=> D-Fructose 6-phosphate + Orthophosphate (R00762, EC 3.1.3.11). Catalysed by fructose-1,6-bisphosphatase I: FPSM_00334.

[Reaction sequence 9]
Step 1: Chorismate <=> Anthranilate. Chorismate + Ammonia <=> Anthranilate + Pyruvate + H2O (R00985, EC 4.1.3.27). Catalysed by anthranilate synthase component I: FPSM_01825; anthranilate synthase component II: FPSM_01826. Alternatively: Chorismate + L-Glutamine <=> Anthranilate + Pyruvate + L-Glutamate (R00986, EC 4.1.3.27). Catalysed by anthranilate synthase component I: FPSM_01825; anthranilate synthase component II: FPSM_01826.
Step 2: Anthranilate <=> N-(5-Phospho-D-ribosyl)anthranilate. N-(5-Phospho-D-ribosyl)anthranilate + Diphosphate <=> Anthranilate + 5-Phospho-alpha-D-ribose 1-diphosphate (R01073, EC 2.4.2.18). Catalysed by anthranilate phosphoribosyltransferase: FPSM_01827.
Step 3: N-(5-Phospho-D-ribosyl)anthranilate <=> 1-(2-Carboxyphenylamino)-1-deoxy-D-ribulose 5-phosphate (R03509, EC 5.3.1.24). Catalysed by phosphoribosylanthranilate isomerase: FPSM_01829.
Step 4: 1-(2-Carboxyphenylamino)-1-deoxy-D-ribulose 5-phosphate <=> Indoleglycerol phosphate. 1-(2-Carboxyphenylamino)-1-deoxy-D-ribulose 5-phosphate <=> Indoleglycerol phosphate + CO2 + H2O (R03508, EC 4.1.1.48). Catalysed by indole-3-glycerol phosphate synthase: FPSM_01828.
Step 5: Indoleglycerol phosphate <=> L-Tryptophan. L-Serine + Indoleglycerol phosphate <=> L-Tryptophan + D-Glyceraldehyde 3-phosphate + H2O (R02722, EC 4.2.1.20). Catalysed by tryptophan synthase alpha chain: FPSM_01832; tryptophan synthase beta chain: FPSM_01830.

[Reaction sequence 10]
Step 1: IMP <=> Xanthosine 5'-phosphate. IMP + NAD+ + H2O <=> Xanthosine 5'-phosphate + NADH + H+ (R01130, EC 1.1.1.205). Catalysed by IMP dehydrogenase: FPSM_00981.
Step 2: Xanthosine 5'-phosphate <=> GMP. ATP + Xanthosine 5'-phosphate + Ammonia <=> AMP + Diphosphate + GMP (R01230, EC 6.3.5.2). Catalysed by GMP synthase (glutamine-hydrolysing): FPSM_00906. Alternatively: ATP + Xanthosine 5'-phosphate + L-Glutamine + H2O <=> AMP + Diphosphate + GMP + L-Glutamate (R01231, EC 6.3.5.2). Catalysed by GMP synthase (glutamine-hydrolysing): FPSM_00906.
Step 3: GMP <=> GDP. ATP + GMP <=> ADP + GDP (R00332, EC 2.7.4.8). Catalysed by guanylate kinase: FPSM_00385.
Step 4: GDP <=> GTP. ATP + GDP <=> ADP + GTP (R00330, EC 2.7.4.6). Catalysed by nucleoside-diphosphate kinase: FPSM_01878.

[Reaction sequence 11]
Step 1: UMP <=> UDP. ATP + UMP <=> ADP + UDP (R00158, EC 2.7.4.22). Catalysed by uridylate kinase: FPSM_00478.
Step 2: UDP <=> UTP. ATP + UDP <=> ADP + UTP (R00156, EC 2.7.4.6). Catalysed by nucleoside-diphosphate kinase: FPSM_01878.
Step 3: UTP <=> CTP. ATP + UTP + Ammonia <=> ADP + Orthophosphate + CTP (R00571, EC 6.3.4.2). Catalysed by CTP synthase: FPSM_00900. Alternatively: ATP + UTP + L-Glutamine + H2O <=> ADP + Orthophosphate + CTP + L-Glutamate (R00573, EC 6.3.4.2). Catalysed by CTP synthase: FPSM_00900.
Step 4: CTP <=> CDP. ATP + CDP <=> ADP + CTP (R00570, EC 2.7.4.6). Catalysed by nucleoside-diphosphate kinase: FPSM_01878.

[Reaction sequence 12]
Step 1: L-Valine <=> 3-Methyl-2-oxobutanoic acid. Reaction R01214 (FPSM_00494, FPSM_00787, FPSM_01064), as in step 5 of reaction sequence 4.
Step 2: 3-Methyl-2-oxobutanoic acid <=> 2-Dehydropantoate. 5,10-Methylenetetrahydrofolate + 3-Methyl-2-oxobutanoic acid + H2O <=> Tetrahydrofolate + 2-Dehydropantoate (R01226, EC 2.1.2.11). Catalysed by 3-methyl-2-oxobutanoate hydroxymethyltransferase: FPSM_01234, FPSM_01487.
Step 3: 2-Dehydropantoate <=> (R)-Pantoate. (R)-Pantoate + NADP+ <=> 2-Dehydropantoate + NADPH + H+ (R02472, EC 1.1.1.169). Catalysed by 2-dehydropantoate 2-reductase: FPSM_01232.
Step 4: New starting compound: L-Aspartate <=> beta-Alanine. L-Aspartate <=> beta-Alanine + CO2 (R00489, EC 4.1.1.11). Catalysed by aspartate 1-decarboxylase: FPSM_00116.

The pathway described above: Metabolic pathways - Flavobacterium psychrophilum CSF259-93
KEGG pathway fpc01100
Class: Pathway map
